Cardiolipin Biosynthesis CL(18:0/18:4(6Z,9Z,12Z,15Z)/22:5(7Z,10Z,13Z,16Z,19Z)/20:5(5Z,8Z,11Z,14Z,17Z)) (SMP0650870)

Organism: Rattus norvegicus
Category: Metabolite Pathway / Metabolic

Description:
Cardiolipin (CL) is an important component of the inner mitochondrial membrane where it constitutes about 20% of the total lipid composition. It is essential for the optimal function of numerous enzymes that are involved in mitochondrial energy metabolism (Wikipedia). Cardiolipin biosynthesis occurs mainly in the mitochondria, but there also exists an alternative synthesis route for CDP-diacylglycerol that takes place in the endoplasmic reticulum. This second route may supplement this pathway. All membrane-localized enzymes are coloured dark green in the image. First, dihydroxyacetone phosphate (or glycerone phosphate) from glycolysis is used by the cytosolic enzyme glycerol-3-phosphate dehydrogenase [NAD(+)] to synthesize sn-glycerol 3-phosphate. Second, the mitochondrial outer membrane enzyme glycerol-3-phosphate acyltransferase esterifies an acyl-group to the sn-1 position of sn-glycerol 3-phosphate to form 1-acyl-sn-glycerol 3-phosphate (lysophosphatidic acid or LPA). Third, the enzyme 1-acyl-sn-glycerol-3-phosphate acyltransferase converts LPA into phosphatidic acid (PA or 1,2-diacyl-sn-glycerol 3-phosphate) by esterifying an acyl-group to the sn-2 position of the glycerol backbone. PA is then transferred to the inner mitochondrial membrane to continue cardiolipin synthesis. Fourth, magnesium-dependent phosphatidate cytidylyltransferase catalyzes the conversion of PA into CDP-diacylglycerol. Fifth, CDP-diacylglycerol--glycerol-3-phosphate 3-phosphatidyltransferase synthesizes phosphatidylglycerophosphate (PGP). Sixth, phosphatidylglycerophosphatase and protein-tyrosine phosphatase dephosphorylates PGP to form phosphatidylglycerol (PG). Last, cardiolipin synthase catalyzes the synthesis of cardiolipin by transferring a phosphatidyl group from a second CDP-diacylglycerol to PG. It requires a divalent metal cation cofactor.

References:
PMID 15057822, PMID 22673903, PMID 15489334, PMID 15632090